A KEGG organism pathway
Organism: Weissella ceti WS105 (Prokaryotes > Bacteria > Bacilli > Weissella)
Projected from a reference pathway through KEGG orthologs, so not all of it need apply to this organism.

## Reactions
1-Hydroxymethylnaphthalene => 1-Naphthaldehyde. 1-Hydroxymethylnaphthalene + NAD+ <=> 1-Naphthaldehyde + NADH + H+ (R06917, EC 1.1.1.1). Catalysed by acetaldehyde dehydrogenase / alcohol dehydrogenase: WS105_1227; alcohol dehydrogenase, propanol-preferring: WS105_0040.
(2-Naphthyl)methanol => 2-Naphthaldehyde. (2-Naphthyl)methanol + NAD+ <=> 2-Naphthaldehyde + NADH + H+ (R06927, EC 1.1.1.1). Catalysed by acetaldehyde dehydrogenase / alcohol dehydrogenase: WS105_1227; alcohol dehydrogenase, propanol-preferring: WS105_0040.

Name of this pathway: Naphthalene degradation - Weissella ceti WS105
KEGG pathway wci00626
Class: Metabolism > Xenobiotics biodegradation and metabolism
